Cell Envelope Biosynthesis in an organism or community that the file does not name
Subsystem of SRR9275439.asm1 (Gibbons-Lab/2021_microbiome_course_data), a genome-scale metabolic model of an organism or community that the file does not name. It holds 44 reactions and 33 genes.
The model file names no subsystems; reactions are grouped by the subsystem or pathway that their identifiers have in BiGG, VMH, KEGG or MetaCyc, so a group may be only a fragment of its pathway.

1. 3-hydroxyacyl-[acyl-carrier-protein] dehydratase (n-C8:0), EC 2.3.1.-, 2.3.1.85, 2.3.1.86, 4.2.1.58, 4.2.1.59, 4.2.1.61
   (R)-3-Hydroxyoctanoyl-[acyl-carrier protein] -> H2O + Trans-Oct-2-enoyl-[acyl-carrier protein]  (cytosol)
   Genes: k141_135_252

2. Enoyl-[acyl-carrier-protein] reductase (NADH) (n-C8:0), EC 2.3.1.-
   H+ + NADH + Trans-Oct-2-enoyl-[acyl-carrier protein] -> NAD+ + Octanoyl-ACP (n-C8:0ACP)  (cytosol)
   Genes: k141_39_15

3. Fatty-acyl-ACP hydrolase, EC 3.1.2.21
   H2O + Octanoyl-ACP (n-C8:0ACP) -> Acyl carrier protein + H+ + Octanoate (n-C8:0)  (cytosol)

4. Acyl-[acyl-carrier-protein] synthetase  (n-C14:1), EC 6.2.1.20
   Acyl carrier protein + ATP + Tetradecenoate (n-C14:1) -> AMP + Diphosphate + Cis-tetradec-7-enoyl-[acyl-carrier protein] (n-C14:1)  (cytosol)
   Genes: k141_101_347 or k141_16_160 or (k141_101_347 and k141_13_77)

5. Acyl-[acyl-carrier-protein] synthetase  (n-C16:1)
   Acyl carrier protein + ATP + Hexadecenoate (n-C16:1) -> AMP + Cis-hexadec-9-enoyl-[acyl-carrier protein] (n-C16:1) + Diphosphate  (cytosol)
   Genes: k141_101_347 or k141_16_160 or (k141_101_347 and k141_13_77)

6. Acyl-[acyl-carrier-protein] synthetase  (n-C12:0), EC 6.2.1.
   Acyl carrier protein + ATP + Dodecanoate (n-C12:0) -> AMP + Dodecanoyl-ACP (n-C12:0ACP) + Diphosphate  (cytosol)
   Genes: k141_101_347 or k141_16_160 or (k141_101_347 and k141_13_77)

7. Acyl-[acyl-carrier-protein] synthetase  (n-C8:0), EC 6.2.1.
   Acyl carrier protein + ATP + Octanoate (n-C8:0) -> AMP + Octanoyl-ACP (n-C8:0ACP) + Diphosphate  (cytosol)
   Genes: k141_101_347 or k141_16_160 or (k141_101_347 and k141_13_77)

8. D-alanine-D-alanine ligase (reversible), EC 6.3.2.4
   2 D-Alanine + ATP <-> ADP + D-Alanyl-D-alanine + H+ + Phosphate  (cytosol)
   Genes: k141_35_50 or k141_66_89

9. UDP-N-acetylmuramoyl-L-alanyl-D-glutamyl-meso-2,6-diaminopimeloyl-D-alanyl-D-alanine synthetase, EC 6.3.2.10
   D-Alanyl-D-alanine + ATP + UDP-N-acetylmuramoyl-L-alanyl-D-gamma-glutamyl-meso-2,6-diaminopimelate -> ADP + H+ + Phosphate + UDP-N-acetylmuramoyl-L-alanyl-D-glutamyl-meso-2,6-diaminopimeloyl-D-alanyl-D-alanine  (cytosol)
   Genes: k141_101_58

10. Phospho-N-acetylmuramoyl-pentapeptide-transferase (meso-2,6-diaminopimelate), EC 2.7.8.13
   Undecaprenyl phosphate + UDP-N-acetylmuramoyl-L-alanyl-D-glutamyl-meso-2,6-diaminopimeloyl-D-alanyl-D-alanine -> Undecaprenyl-diphospho-N-acetylmuramoyl-L-alanyl-D-glutamyl-meso-2,6-diaminopimeloyl-D-alanyl-D-alanine + UMP  (cytosol)
   Genes: k141_101_262

11. UDP-N-acetylglucosamine-N-acetylmuramyl-(pentapeptide)pyrophosphoryl-undecaprenol N-acetylglucosamine transferase, EC 2.4.1.227
   UDP-N-acetyl-D-glucosamine + Undecaprenyl-diphospho-N-acetylmuramoyl-L-alanyl-D-glutamyl-meso-2,6-diaminopimeloyl-D-alanyl-D-alanine -> H+ + Undecaprenyl-diphospho-N-acetylmuramoyl-(N-acetylglucosamine)-L-ala-D-glu-meso-2,6-diaminopimeloyl-D-ala-D-ala + UDP  (cytosol)
   Genes: k141_101_266

12. Fatty-acid-CoA ligase (decanoate transport via vectoral Co-A coupling)
   ATP [cytosol] + CoA [cytosol] + Decanoate (n-C10:0) [periplasm] + H+ [periplasm] -> AMP [cytosol] + Decanoyl-CoA (n-C10:0CoA) [cytosol] + H+ [cytosol] + Diphosphate [cytosol]
   Genes: k141_112_18 or k141_13_77 or k141_16_160 or k141_31_16 or k141_66_42

13. Fatty-acid-CoA thioesterase (decanoate), EC 3.1.2.2
   Decanoyl-CoA (n-C10:0CoA) + H2O -> CoA + Decanoate (n-C10:0) + H+  (cytosol)

14. Fatty-acid-CoA ligase (dodecanoate transport via vectoral Co-A coupling)
   ATP [cytosol] + CoA [cytosol] + Dodecanoate (n-C12:0) [periplasm] + H+ [periplasm] -> AMP [cytosol] + Dodecanoyl-CoA (n-C12:0CoA) [cytosol] + H+ [cytosol] + Diphosphate [cytosol]
   Genes: k141_112_18 or k141_13_77 or k141_16_160 or k141_31_16 or k141_66_42

15. Fatty-acid-CoA thioesterase (dodecanoate), EC 3.1.2.2
   Dodecanoyl-CoA (n-C12:0CoA) + H2O -> CoA + Dodecanoate (n-C12:0) + H+  (cytosol)

16. Fatty-acid-CoA ligase (tetradecanoate transport via vectoral Co-A coupling)
   ATP [cytosol] + CoA [cytosol] + H+ [periplasm] + Tetradecanoate (n-C14:0) [periplasm] -> AMP [cytosol] + H+ [cytosol] + Diphosphate [cytosol] + Tetradecanoyl-CoA (n-C14:0CoA) [cytosol]
   Genes: k141_112_18 or k141_13_77 or k141_16_160 or k141_31_16 or k141_66_42

17. Fatty-acid-CoA thioesterase (tetradecanoate), EC 3.1.2.2
   H2O + Tetradecanoyl-CoA (n-C14:0CoA) -> CoA + H+ + Tetradecanoate (n-C14:0)  (cytosol)

18. Fatty-acid-CoA ligase (tetradecenoate transport via vectoral Co-A coupling)
   ATP [cytosol] + CoA [cytosol] + H+ [periplasm] + Tetradecenoate (n-C14:1) [periplasm] -> AMP [cytosol] + H+ [cytosol] + Diphosphate [cytosol] + Tetradecenoyl-CoA (n-C14:1CoA) [cytosol]
   Genes: k141_112_18 or k141_13_77 or k141_16_160 or k141_31_16 or k141_66_42

19. Fatty-acid-CoA thioesterase (tetradecenoate)
   H2O + Tetradecenoyl-CoA (n-C14:1CoA) -> CoA + H+ + Tetradecenoate (n-C14:1)  (cytosol)

20. Fatty-acid-CoA ligase (hexadecanoate transport via vectoral Co-A coupling)
   ATP [cytosol] + CoA [cytosol] + H+ [periplasm] + Hexadecanoate (n-C16:0) [periplasm] -> AMP [cytosol] + H+ [cytosol] + Palmitoyl-CoA (n-C16:0CoA) [cytosol] + Diphosphate [cytosol]
   Genes: k141_112_18 or k141_13_77 or k141_16_160 or k141_31_16 or k141_66_42

21. Fatty-acid-CoA thioesterase (hexadecanoate), EC 3.1.2.2, 3.1.2.22
   H2O + Palmitoyl-CoA (n-C16:0CoA) -> CoA + H+ + Hexadecanoate (n-C16:0)  (cytosol)

22. Fatty-acid-CoA ligase (hexadecenoate transport via vectoral Co-A coupling)
   ATP [cytosol] + CoA [cytosol] + H+ [periplasm] + Hexadecenoate (n-C16:1) [periplasm] -> AMP [cytosol] + H+ [cytosol] + Hexadecenoyl-CoA (n-C16:1CoA) [cytosol] + Diphosphate [cytosol]
   Genes: k141_112_18 or k141_13_77 or k141_16_160 or k141_31_16 or k141_66_42

23. Fatty-acid-CoA thioesterase (hexadecenoate)
   H2O + Hexadecenoyl-CoA (n-C16:1CoA) -> CoA + H+ + Hexadecenoate (n-C16:1)  (cytosol)

24. Fatty-acid-CoA ligase (octadecanoate transport via vectoral Co-A coupling)
   ATP [cytosol] + CoA [cytosol] + H+ [periplasm] + Octadecanoate (n-C18:0) [periplasm] -> AMP [cytosol] + H+ [cytosol] + Diphosphate [cytosol] + Stearoyl-CoA (n-C18:0CoA) [cytosol]
   Genes: k141_112_18 or k141_13_77 or k141_16_160 or k141_31_16 or k141_66_42

25. Fatty-acid-CoA ligase (octadecenoate transport via vectoral Co-A coupling)
   ATP [cytosol] + CoA [cytosol] + H+ [periplasm] + Octadecenoate (n-C18:1) [periplasm] -> AMP [cytosol] + H+ [cytosol] + Octadecenoyl-CoA (n-C18:1CoA) [cytosol] + Diphosphate [cytosol]
   Genes: k141_112_18 or k141_13_77 or k141_16_160 or k141_31_16 or k141_66_42

26. Fatty-acid-CoA thioesterase (octadecenoate)
   H2O + Octadecenoyl-CoA (n-C18:1CoA) -> CoA + H+ + Octadecenoate (n-C18:1)  (cytosol)

27. Fatty-acid-CoA ligase (hexanoate transport via vectoral Co-A coupling)
   ATP [cytosol] + CoA [cytosol] + H+ [periplasm] + Hexanoate (n-C6:0) [periplasm] -> AMP [cytosol] + H+ [cytosol] + Hexanoyl-CoA (n-C6:0CoA) [cytosol] + Diphosphate [cytosol]
   Genes: k141_112_18 or k141_13_77 or k141_16_160 or k141_31_16 or k141_66_42

28. Fatty-acid-CoA thioesterase (hexanoate)
   H2O + Hexanoyl-CoA (n-C6:0CoA) -> CoA + H+ + Hexanoate (n-C6:0)  (cytosol)

29. Fatty-acid-CoA ligase (octanoate transport via vectoral Co-A coupling)
   ATP [cytosol] + CoA [cytosol] + H+ [periplasm] + Octanoate (n-C8:0) [periplasm] -> AMP [cytosol] + H+ [cytosol] + Octanoyl-CoA (n-C8:0CoA) [cytosol] + Diphosphate [cytosol]
   Genes: k141_112_18 or k141_13_77 or k141_16_160 or k141_31_16 or k141_66_42

30. Glucosamine-1-phosphate N-acetyltransferase, EC 2.3.1.157, 2.3.1.4
   Acetyl-CoA + D-Glucosamine 1-phosphate -> N-Acetyl-D-glucosamine 1-phosphate + CoA + H+  (cytosol)
   Genes: k141_13_53 or k141_16_74 or k141_35_62 or k141_47_13

31. UDP-N-acetylglucosamine diphosphorylase, EC 2.7.7.23
   N-Acetyl-D-glucosamine 1-phosphate + H+ + UTP -> Diphosphate + UDP-N-acetyl-D-glucosamine  (cytosol)
   Genes: k141_13_53 or k141_16_74 or k141_35_62 or k141_47_13

32. UDP-N-acetylglucosamine 1-carboxyvinyltransferase, EC 2.5.1.7
   Phosphoenolpyruvate + UDP-N-acetyl-D-glucosamine -> Phosphate + UDP-N-acetyl-3-O-(1-carboxyvinyl)-D-glucosamine  (cytosol)
   Genes: k141_110_136

33. UDP-N-acetylenolpyruvoylglucosamine reductase, EC 1.3.1.98
   H+ + NADPH + UDP-N-acetyl-3-O-(1-carboxyvinyl)-D-glucosamine -> NADP+ + UDP-N-acetylmuramate  (cytosol)
   Genes: k141_35_174

34. UDP-N-acetylmuramoyl-L-alanine synthetase, EC 6.3.2.8
   L-Alanine + ATP + UDP-N-acetylmuramate -> ADP + H+ + Phosphate + UDP-N-acetylmuramoyl-L-alanine  (cytosol)
   Genes: k141_101_264 or k141_101_267

35. UDP-N-acetylmuramoyl-L-alanyl-D-glutamate synthetase, EC 6.3.2.9
   ATP + D-Glutamate + UDP-N-acetylmuramoyl-L-alanine -> ADP + H+ + Phosphate + UDP-N-acetylmuramoyl-L-alanyl-D-glutamate  (cytosol)
   Genes: k141_101_264

36. UDP-N-acetylmuramoyl-L-alanyl-D-glutamyl-meso-2,6-diaminopimelate synthetase, EC 6.3.2.13
   Meso-2,6-Diaminoheptanedioate + ATP + UDP-N-acetylmuramoyl-L-alanyl-D-glutamate -> ADP + H+ + Phosphate + UDP-N-acetylmuramoyl-L-alanyl-D-gamma-glutamyl-meso-2,6-diaminopimelate  (cytosol)
   Genes: k141_101_261

37. UTP-glucose-1-phosphate uridylyltransferase (irreversible), EC 2.7.7.64, 2.7.7.9
   D-Glucose 1-phosphate + H+ + UTP -> Diphosphate + UDPglucose  (cytosol)
   Genes: k141_13_53 or k141_13_70

38. Glutamine-fructose-6-phosphate transaminase, EC 2.6.1.16
   D-Fructose 6-phosphate + L-Glutamine -> D-Glucosamine 6-phosphate + L-Glutamate  (cytosol)
   Genes: k141_43_156 or k141_67_22

39. Phosphoglucosamine mutase, EC 5.4.2.10
   D-Glucosamine 1-phosphate <-> D-Glucosamine 6-phosphate  (cytosol)
   Genes: k141_108_34 or k141_39_8

40. Glutamate racemase, EC 5.1.1.3
   D-Glutamate <-> L-Glutamate  (cytosol)
   Genes: k141_66_80

41. Mannose-1-phosphate guanylyltransferase (GDP), EC 2.7.7.22
   GDP + H+ + D-Mannose 1-phosphate -> GDP-D-mannose + Phosphate  (cytosol)
   Genes: k141_13_70 or k141_31_15 or k141_67_26

42. Myo-inositol 1-phosphatase, EC 3.1.3.25
   H2O + 1D-myo-Inositol 1-phosphate -> Myo-Inositol + Phosphate  (cytosol)
   Genes: k141_31_34

43. Undecaprenyl-diphosphatase
   H2O + Undecaprenyl diphosphate -> H+ + Phosphate + Undecaprenyl phosphate  (cytosol)
   Genes: k141_113_119 or k141_117_10

44. Undecaprenyl-diphosphatase (periplasm)
   H2O + Undecaprenyl diphosphate -> H+ + Phosphate + Undecaprenyl phosphate  (extracellular space)
   Genes: k141_113_119

Genes: k141_135_252, k141_101_347, k141_16_160, k141_13_77, k141_35_50, k141_66_89, k141_39_15, k141_112_18, k141_31_16, k141_66_42, k141_13_53, k141_16_74, k141_35_62, k141_47_13, k141_13_70, k141_43_156, k141_67_22, k141_66_80, k141_31_15, k141_67_26, k141_31_34, k141_101_262, k141_108_34, k141_39_8, k141_101_261, k141_110_136, k141_101_266, k141_101_264, k141_101_267, k141_35_174, k141_113_119, k141_117_10, k141_101_58